AGORA2 Acinetobacter haemolyticus TG19599: Galactose metabolism
Organism: Acinetobacter haemolyticus TG19599
4 reactions and 9 genes.

- 2-Dehydro-3-deoxy-D-galactonate 6-phosphate <-> Glyceraldehyde 3-phosphate + Pyruvate in the cytosol. 2-dehydro-3-deoxy-6-phosphogalactonate aldolase (EC 4.1.2.21), encoded by B793_RS0101765 or folB [WP_004638638.1].
- D-Glucose 1-phosphate + H+ + UTP <-> Diphosphate + UDPglucose in the cytosol. UTP-Glucose-1-Phosphate Uridylyltransferase (EC 2.7.7.9), encoded by WP_005085826.1 or B793_RS0107630.
- UDPglucose <-> UDP-D-galactose(2-) in the cytosol. UDPglucose 4-Epimerase (EC 5.1.3.2), encoded by B793_RS0115070 or B793_RS0104375 or WP_004638959.1 or B793_RS0107680.
- 1,4-Lactone + H2O <-> 4-Hydroxyacid + H+ in the cytosol. 1,4-Lactone hydroxyacylhydrolase, encoded by WP_005081501.1.

Genes: B793_RS0101765, folB, WP_005085826.1, B793_RS0107630, WP_005081501.1, B793_RS0115070, B793_RS0104375, WP_004638959.1, B793_RS0107680